Riboflavin metabolism in an organism or community that the file does not name
Subsystem of 2014_05_09_dde_model (marichards/methanococcus), a genome-scale metabolic model of an organism or community that the file does not name. It holds 9 reactions and 4 genes.
The model file names no subsystems; reactions are grouped by the subsystem or pathway that their identifiers have in BiGG, VMH, KEGG or MetaCyc, so a group may be only a fragment of its pathway.

1. 5-amino-6-(5-phosphoribitylamino)uracil:NADP+ 1'-oxidoreductase (rxn02474_c0), EC 1.1.1.193
   NADP + 5-Amino-6-5-phosphoribitylaminouracil <=> H + NADPH + 5-Amino-6-5-phosphoribosylaminouracil  (cytosol)
   Genes: mmp1348

2. 3,4-Dihydroxy-2-butanone 4-phosphate synthase (rxn05040_c0), EC 4.1.99.12
   D-Ribulose5-phosphate => H + Formate + 3-4-dihydroxy-2-butanone4-phosphate  (cytosol)
   Genes: mmp0183

3. 6,7-Dimethyl-8-(1-D-ribityl)lumazine:6,7-dimethyl-8-(1-D-ribityl) (rxn03080_c0), EC 2.5.1.78
   4-1-D-Ribitylamino-5-aminouracil + 3-4-dihydroxy-2-butanone4-phosphate <=> H + 2 H2O + Phosphate + 6-7-Dimethyl-8-1-D-ribityllumazine  (cytosol)
   Genes: mmp0050

4. 6,7-Dimethyl-8-(1-D-ribityl)lumazine:6,7-dimethyl-8-(1-D-ribityl) (rxn00048_c0), EC 2.5.1.9
   2 6-7-Dimethyl-8-1-D-ribityllumazine => 4-1-D-Ribitylamino-5-aminouracil + Riboflavin  (cytosol)
   Genes: mmp0180

5. ATP:riboflavin 5'-phosphotransferase (rxn00392_c0), EC 2.7.1.26
   Riboflavin + ATP => ADP + FMN  (cytosol)

6. ATP:FMN adenylyltransferase (rxn00122_c0), EC 2.7.7.2
   ATP + FMN => PPi + FAD  (cytosol)

7. GTP 7,8-8,9-dihydrolase (pyrophosphate-forming) (rxn00300_c0), EC 3.5.4.25
   3 H2O + GTP => H + Formate + PPi + 2_5-Diamino-6-5'-phosphoribosylamino-4-pyrimidineone  (cytosol)
   Genes: mmp0183

8. 2,5-Diamino-6-hydroxy-4-(5-phosphoribosylamino)-pyrimidine (rxn02475_c0), EC 3.5.4.26
   H + H2O + 2_5-Diamino-6-5'-phosphoribosylamino-4-pyrimidineone => NH3 + 5-Amino-6-5-phosphoribosylaminouracil  (cytosol)
   Genes: mmp1348

9. pyrimidine phosphatase (rxn05039_c0), EC 3.1.3.-, 3.1.3.104
   H2O + 5-Amino-6-5-phosphoribitylaminouracil => H + Phosphate + 4-1-D-Ribitylamino-5-aminouracil  (cytosol)

Genes: mmp0180, mmp1348, mmp0050, mmp0183